KBase model GCF_001620305.1: beta-Alanine metabolism
Organism: Rhodococcoides fascians D188
6 reactions and 26 genes.
The model file names no subsystems; reactions are grouped by the subsystem or pathway that their identifiers have in BiGG, VMH, KEGG or MetaCyc, so a group may be only a fragment of its pathway.

1. 3-Oxopropanoate:NAD+ oxidoreductase (decarboxylating, CoA-acetylating) (rxn00501_c0), EC 1.2.1.18, 1.2.1.27
   NAD + CoA + 3-Oxopropanoate <-> NADH + CO2 + Acetyl-CoA  (cytosol)
   Genes: A3L23_RS19000 or A3L23_RS16050
   KEGG R00705

2. L-Alanine:3-oxopropanoate aminotransferase (rxn00656_c0), EC 2.6.1.18
   L-Alanine + 3-Oxopropanoate <-> Pyruvate + beta-Alanine  (cytosol)
   Genes: A3L23_RS15930 and A3L23_RS00635
   KEGG R00907

3. 3-aminopropanal:NAD+ oxidoreductase (rxn00653_c0), EC 1.2.1.-, 1.2.1.19, 1.2.1.3
   NADH + 2 H+ + beta-Alanine <-> H2O + NAD + 3-Aminopropanal  (cytosol)
   Genes: A3L23_RS06675 and A3L23_RS04985 and A3L23_RS11545 and A3L23_RS05150 and A3L23_RS01440 and A3L23_RS09625 and A3L23_RS04675
   KEGG R00904

4. (R)-Pantoate:beta-alanine ligase (AMP-forming) (rxn01791_c0), EC 6.3.2.1
   ATP + beta-Alanine + Pantoate -> PPi + AMP + 2 H+ + PAN  (cytosol)
   Genes: A3L23_RS12410
   KEGG R02473

5. 3-Hydroxypropionyl-CoA hydro-lyase (rxn02181_c0), EC 4.2.1.116, 4.2.1.17
   3-Hydroxypropanoyl-CoA <-> H2O + Acrylyl-CoA  (cytosol)
   Genes: A3L23_RS24330 and A3L23_RS15580 and A3L23_RS03330 and A3L23_RS07825 and A3L23_RS12325 and A3L23_RS03085 and A3L23_RS17935 and A3L23_RS23530 and A3L23_RS00555 and A3L23_RS10590 and A3L23_RS21970 and A3L23_RS23235
   KEGG R03045

6. L-aspartate 1-carboxy-lyase (beta-alanine-forming) (rxn00346_c0), EC 4.1.1.11, 4.1.1.15
   L-Aspartate + H+ -> CO2 + beta-Alanine  (cytosol)
   Genes: A3L23_RS12415 and A3L23_RS04070
   KEGG R00489

Genes: A3L23_RS19000, A3L23_RS16050, A3L23_RS15930, A3L23_RS00635, A3L23_RS24330, A3L23_RS15580, A3L23_RS03330, A3L23_RS07825, A3L23_RS12325, A3L23_RS03085, A3L23_RS17935, A3L23_RS23530, A3L23_RS00555, A3L23_RS10590, A3L23_RS21970, A3L23_RS23235, A3L23_RS12415, A3L23_RS04070, A3L23_RS06675, A3L23_RS04985, A3L23_RS11545, A3L23_RS05150, A3L23_RS01440, A3L23_RS09625, A3L23_RS04675, A3L23_RS12410